# ABC transporters - Zymomonas mobilis subsp. mobilis NRRL B-12526
KEGG pathway zmr02010
Organism: Zymomonas mobilis subsp. mobilis NRRL B-12526 (Prokaryotes > Bacteria > Alphaproteobacteria > Zymomonas)
The steps and any description are KEGG's general ones. This genome's genes are matched to them by orthology.
Class: Environmental Information Processing > Membrane transport

Interactions and regulation (reference wiring, genes placed by orthology):
Key: -> activation, -| inhibition, => induced expression, =| repressed expression, --- binding, -+- dissociation, ..> indirect effect, -/- lost interaction, ... state change.
Orthophosphate is linked to the complex of pstB + pstA + pstC + pstS (relation type not given)
Capsular polysaccharide is linked to the complex of kpsM + kpsT + A254_00403 [kpsE] (relation type not given)
Alkanesulfonate is linked to the complex of ssuB + ssuC + ssuA (relation type not given)
Lipoprotein is linked to the complex of lolD + lolE (relation type not given)
Lipopolysaccharide is linked to the complex of lptB + lptG + lptF (relation type not given)
Heme is linked to the complex of ccmA + ccmB + ccmC (relation type not given)
Phospholipid is linked to the complex of glnQ/A254_00300 [mlaF] + A254_00299 [mlaE]/A254_01563 [mlaE] + A254_01545 [mlaC]/A254_00430 [mlaC] + mlaD/A254_00301 [mlaD] (relation type not given)

Genes:
ssuA (A254_00077): Putative aliphatic sulfonates-binding protein precursor [K15553]
ssuC (A254_00076): Putative aliphatic sulfonates transport permease protein ssuC [K15554]
ssuB (A254_00075): Aliphatic sulfonates import ATP-binding protein SsuB [K15555; EC 7.6.2.14]
A254_01545: ABC transporter periplasmic binding protein MlaC [K07323]
A254_00430: hopanoid biosynthesis associated membrane protein HpnM [K07323]
A254_00301: virulence factor Mce family protein [K02067]
mlaD (A254_00384): putative phospholipid ABC transporter-binding protein mlaD [K02067]
A254_00299: Protein of unknown function (DUF140) [K02066]
A254_01563: protein of unknown function DUF140 [K02066]
A254_00300: putative ABC transporter ATP-binding protein [K02065]
glnQ (A254_01564): Glutamine transport ATP-binding protein GlnQ [K02065]
pstS (A254_00275): Phosphate-binding protein pstS precursor [K02040]
pstC (A254_00274): Phosphate transport system permease protein pstC [K02037]
pstA (A254_00273): Phosphate transport system permease protein pstA [K02038]
pstB (A254_00272): Phosphate import ATP-binding protein PstB [K02036; EC 7.3.2.1]
A254_00403: Vi polysaccharide export inner membrane protein VexD [K10107]
kpsM (A254_00099): Polysialic acid transport protein kpsM [K09688]
kpsT (A254_00401): Polysialic acid transport ATP-binding protein KpsT [K09689; EC 7.6.2.12]
A254_00289: hypothetical protein [K20461]
A254_00290: Fluoroquinolones export ATP-binding protein [K20459]
lolE (A254_00810): Lipoprotein-releasing system transmembrane protein lolE [K09808]
lolD (A254_00811): Lipoprotein-releasing system ATP-binding protein LolD [K09810; EC 7.6.2.-]
ccmC (A254_00079): Cytochrome c-type biogenesis protein CcmC [K02195]
ccmB (A254_00983): Cytochrome c-type biogenesis protein CcmB [K02194]
ccmA (A254_00984): Cytochrome c biogenesis ATP-binding export protein CcmA [K02193; EC 7.6.2.5]
lptF (A254_01734): Lipopolysaccharide export system permease protein lptF [K07091]
lptG (A254_01733): Lipopolysaccharide export system permease protein lptG [K11720]
lptB (A254_00970): Lipopolysaccharide export system ATP-binding protein LptB [K06861; EC 7.5.2.5]
A254_00848: hypothetical protein [K09811]
ftsE (A254_00849): Cell division ATP-binding protein FtsE [K09812]
irtA (A254_01888): Iron import ATP-binding/permease protein IrtA [K14698; EC 7.-.-.-]
A254_01887: Putative multidrug export ATP-binding/permease protein [K14699; EC 7.-.-.-]
A254_01634: Putative multidrug export ATP-binding/permease protein [K24821]
apxIB (A254_00989): RTX-I toxin determinant B [K12541]
